anandamide biosynthesis II in an organism or community that the file does not name
Subsystem of L_lactis_310 (DriesClose/Validation-PaRMMoSaHN), a genome-scale metabolic model of an organism or community that the file does not name. It holds 21 reactions and 2 genes.

1. CDP-choline:1,2-diacyl-sn-glycerol cholinephosphotransferase, EC 2.7.8.2, 2.7.8.16
   CDPcholine + 1,2-Diacyl-sn-glycerol → H+ + CMP + Lecithin  (cytosol)
   Genes: MAHDIM_10180
   KEGG R01321; MetaNetX MNXR106923

2. Acyl-CoA:2-acyl-sn-glycerol-3-phosphate O-acyltransferase, EC 2.3.1.51
   Acyl-CoA + 2-Acyl-sn-glycerol 3-phosphate → H+ + CoA + 1,2-diacyl-sn-glycerol 3-phosphate  (cytosol)
   Genes: MAHDIM_00875
   KEGG R02242; MetaNetX MNXR107401

3. CDP-choline:1-alkyl-2-acetylglycerol cholinephosphotransferase, EC 2.7.8.2, 2.7.8.16
   CDPcholine + 1-Alkyl-2-acetyl-sn-glycerol ⇌ H+ + CMP + 2-Acetyl-1-alkyl-sn-glycero-3-phosphocholine  (cytosol)
   Genes: MAHDIM_10180
   KEGG R04321; MetaNetX MNXR108810

4. CMP-N-trimethyl-2-aminoethylphosphonate:1,2-diacylglycerol cholinephosphotransferase, EC 2.7.8.2, 2.7.8.16
   CMP-2-trimethylaminoethylphosphonate + 1,2-Diacyl-sn-glycerol ⇌ H+ + CMP + Diacylglyceryl-2-trimethylaminoethylphosphonate  (cytosol)
   Genes: MAHDIM_10180
   KEGG R04922; MetaNetX MNXR109221

5. rxn07266, EC 2.7.8.2, 2.7.8.16
   CDPcholine + 1-Alkyl-2-acylglycerol ⇌ H+ + CMP + 1-Radyl-2-acyl-sn-glycero-3-phosphocholine  (cytosol)
   Genes: MAHDIM_10180
   MetaNetX MNXR95531

6. 1-tetradecanoyl-sn-glycerol 3-phosphate O-acyltransferase (n-C12:0), EC 2.3.1.51
   H+ + Dodecanoyl-ACP + 1-dodecanoyl-sn-glycerol 3-phosphate → ACP + 1,2-didodecanoyl-sn-glycerol 3-phosphate  (cytosol)
   Genes: MAHDIM_00875

7. 1-tetradecanoyl-sn-glycerol 3-phosphate O-acyltransferase (n-C14:0), EC 2.3.1.51
   H+ + Myristoyl-ACP + 1-tetradecanoyl-sn-glycerol 3-phosphate ⇌ ACP + 1,2-ditetradecanoyl-sn-glycerol 3-phosphate  (cytosol)
   Genes: MAHDIM_00875
   MetaNetX MNXR120588

8. 1-tetradec-7-enoyl-sn-glycerol 3-phosphate O-acyltransferase (n-C14:1), EC 2.3.1.51
   Tetradecenoyl-ACP + 1-tetradec-7-enoyl-sn-glycerol 3-phosphate → ACP + 1,2-ditetradec-7-enoyl-sn-glycerol 3-phosphate  (cytosol)
   Genes: MAHDIM_00875

9. 1-hexadecanoyl-sn-glycerol 3-phosphate O-acyltransferase (n-C16:0), EC 2.3.1.51
   Palmitoyl-ACP + 1-hexadecanoyl-sn-glycerol 3-phosphate → ACP + 1,2-dihexadecanoyl-sn-glycerol 3-phosphate  (cytosol)
   Genes: MAHDIM_00875

10. 1-hexadec-7-enoyl-sn-glycerol 3-phosphate O-acyltransferase (n-C16:1), EC 2.3.1.51
   Hexadecenoyl-ACP + 1-hexadec-9-enoyl-sn-glycerol 3-phosphate → ACP + 1,2-dihexadec-9-enoyl-sn-glycerol 3-phosphate  (cytosol)
   Genes: MAHDIM_00875

11. 1-octadecanoyl-sn-glycerol 3-phosphate O-acyltransferase (n-C18:0), EC 2.3.1.51
   H+ + Octadecanoyl-ACP + 1-octadecanoyl-sn-glycerol 3-phosphate → ACP + 1,2-dioctadecanoyl-sn-glycerol 3-phosphate  (cytosol)
   Genes: MAHDIM_00875

12. 1-octadec-7-enoyl-sn-glycerol 3-phosphate O-acyltransferase (n-C18:1), EC 2.3.1.51
   Octadecenoyl-ACP + 1-octadec-11-enoyl-sn-glycerol 3-phosphate → ACP + 1,2-dioctadec-11-enoyl-sn-glycerol 3-phosphate  (cytosol)
   Genes: MAHDIM_00875

13. palmitoyl-1-acylglycerol-3-phosphate O-acyltransferase, EC 2.3.1.51
   Palmitoyl-CoA + 1-hexadecanoyl-sn-glycerol 3-phosphate → CoA + 1,2-dihexadecanoyl-sn-glycerol 3-phosphate  (cytosol)
   Genes: MAHDIM_00875

14. myristoyl-1-acylglycerol-3-phosphate O-acyltransferase, EC 2.3.1.51
   H+ + Myristoyl-CoA + 1-tetradecanoyl-sn-glycerol 3-phosphate → CoA + 1,2-ditetradecanoyl-sn-glycerol 3-phosphate  (cytosol)
   Genes: MAHDIM_00875
   MetaNetX MNXR120587

15. stearoyl-1-acylglycerol-3-phosphate O-acyltransferase, EC 2.3.1.51
   H+ + strcoa + 1-octadecanoyl-sn-glycerol 3-phosphate → CoA + 1,2-dioctadecanoyl-sn-glycerol 3-phosphate  (cytosol)
   Genes: MAHDIM_00875

16. isoheptadecanoyl-1-acylglycerol-3-phosphate O-acyltransferase, EC 2.3.1.51
   fa11coa + 1-isoheptadecanoyl-sn-glycerol 3-phosphate → H+ + CoA + 1,2-diisoheptadecanoyl-sn-glycerol 3-phosphate  (cytosol)
   Genes: MAHDIM_00875

17. anteisoheptadecanoyl-1-acylglycerol-3-phosphate O-acyltransferase, EC 2.3.1.51
   fa12coa + 1-anteisoheptadecanoyl-sn-glycerol 3-phosphate → H+ + CoA + 1,2-dianteisoheptadecanoyl-sn-glycerol 3-phosphate  (cytosol)
   Genes: MAHDIM_00875

18. isotetradecanoyl-1-acylglycerol-3-phosphate O-acyltransferase, EC 2.3.1.51
   fa1coa + 1-isotetradecanoyl-sn-glycerol 3-phosphate → H+ + CoA + 1,2-diisotetradecanoyl-sn-glycerol 3-phosphate  (cytosol)
   Genes: MAHDIM_00875

19. isopentadecanoyl-1-acylglycerol-3-phosphate O-acyltransferase, EC 2.3.1.51
   fa3coa + 1-isopentadecanoyl-sn-glycerol 3-phosphate → H+ + CoA + 1,2-diisopentadecanoyl-sn-glycerol 3-phosphate  (cytosol)
   Genes: MAHDIM_00875

20. anteisopentadecanoyl-1-acylglycerol-3-phosphate O-acyltransferase, EC 2.3.1.51
   fa4coa + 1-anteisopentadecanoyl-sn-glycerol 3-phosphate → H+ + CoA + 1,2-dianteisopentadecanoyl-sn-glycerol 3-phosphate  (cytosol)
   Genes: MAHDIM_00875

21. isohexadecanoyl-1-acylglycerol-3-phosphate O-acyltransferase, EC 2.3.1.51
   fa6coa + 1-isohexadecanoyl-sn-glycerol 3-phosphate → H+ + CoA + 1,2-diisohexadecanoyl-sn-glycerol 3-phosphate  (cytosol)
   Genes: MAHDIM_00875